Alanine and aspartate metabolism in Staphylococcus aureus M0531
Subsystem of AGORA2 Staphylococcus aureus M0531, a genome-scale metabolic model of Staphylococcus aureus M0531, version 2.01. It holds 8 reactions and 8 genes.

1. L-alanine dehydrogenase (ALAD_L), EC 1.4.1.1
   L-alanine + H2O + NAD+ → H+ + NADH + Ammonium + Pyruvate  (cytosol)
   Genes: 1158683.3.858.peg or 1158683.3.1184.peg

2. Alanine Racemase (ALAR), EC 5.1.1.1
   L-alanine ⇌ D-alanine  (cytosol)
   Genes: 1158683.3.1531.peg
   Rhea 20252; KEGG R00401; MetaNetX MNXR95693

3. D-alanine--D-alanine ligase (EC 6.3.2.4) (ALAALA)
   2 D-alanine + ATP → ADP + D-Alanyl-D-alanine + H+ + phosphate  (cytosol)
   MetaNetX MNXR614

4. Argininosuccinate Lyase (ARGSL), EC 4.3.2.1
   N(omega)-(L-Arginino)succinate ⇌ L-arginine + Fumarate  (cytosol)
   Genes: 1158683.3.1384_25.peg or 1158683.3.373_26.peg
   Rhea 24023; KEGG R01086; MetaNetX MNXR95948

5. Argininosuccinate Synthase (ARGSS), EC 6.3.4.5
   L-aspartate + ATP + L-citrulline → AMP + N(omega)-(L-Arginino)succinate + H+ + Diphosphate  (cytosol)
   Genes: 1158683.3.374_23.peg
   Rhea 10935; KEGG R01954; MetaNetX MNXR95949

6. Asparagine Synthase (Glutamine-Hydrolysing) (ASNS1), EC 6.3.5.4
   L-aspartate + ATP + L-glutamine + H2O → AMP + L-asparagine + L-glutamate + H+ + Diphosphate  (cytosol)
   Rhea 12231; KEGG R00578; MetaNetX MNXR96059

7. L-Asparagine Amidohydrolase / Cyanoamino Acid Metabolism / Nitrogen Metabolism Ec:3.5.1.1 Ec:3.5.1.38 (r0127)
   L-asparagine + H2O → L-aspartate + Ammonium  (cytosol)
   Genes: 1158683.3.897_15.peg
   MetaNetX MNXR81754

8. Aspartate Transaminase (ASPTA), EC 2.6.1.1
   2-Oxoglutarate + L-aspartate ⇌ L-glutamate + Oxaloacetate  (cytosol)
   Genes: 1158683.3.1413.peg
   Rhea 21827; KEGG R00355; MetaNetX MNXR96079

Genes: 1158683.3.858.peg, 1158683.3.1184.peg, 1158683.3.1531.peg, 1158683.3.1384_25.peg, 1158683.3.373_26.peg, 1158683.3.374_23.peg, 1158683.3.1413.peg, 1158683.3.897_15.peg